allOutput (diCenzo-GC/S_meliloti_pSymA_swapping): Pyruvate metabolism
Organism: an organism or community that the file does not name
10 reactions and 18 genes.
The model file names no subsystems; reactions are grouped by the subsystem or pathway that their identifiers have in BiGG, VMH, KEGG or MetaCyc, so a group may be only a fragment of its pathway.

reaction | equation | compartment | EC | gene rule | PMID
rxn00227_c0: Acetyl phosphate phosphohydrolase | H2O + Acetylphosphate → 2 H+ + Phosphate + Acetate | cytosol | 3.6.1.7 | Annotation_Ak83.CDS.2364 | -
rxn00330_c0: L-Malate glyoxylate-lyase (CoA-acetylating) | H2O + Acetyl-CoA + Glyoxalate → CoA + H+ + L-Malate | cytosol | 2.3.3.9, 4.1.3.2 | Annotation_Ak83.CDS.14203 | -
rxn00159_c0: (S)-Malate:NADP+ oxidoreductase(oxaloacetate-decarboxylating) | NAD + L-Malate → NADH + Pyruvate + CO2 | cytosol | 1.1.1.38, 1.1.1.39 | Annotation_Ak83.CDS.12560 | -
rxn00146: (R)-Lactate:ferricytochrome-c 2-oxidoreductase | D-Lactate + Cytochrome c3+ ⇌ H+ + Pyruvate + Cytochrome c2+ | cytosol | 1.1.2.4 | Annotation_Ak83.CDS.12925 | -
rxn00145_c0: (S)-Lactate:ferricytochrome-c 2-oxidoreductase | 2 Cytochrome c3+ + L-Lactate ⇌ 2 H+ + Pyruvate + 2 Cytochrome c2+ | cytosol | 1.1.2.3 | (Annotation_Ak83.CDS.13083 or Annotation_Ak83.CDS.10909 or Annotation_Ak83.CDS.10053) or (Annotation_Ak83.CDS.10045) | -
rxn00151_c0: ATP:pyruvate,orthophosphate phosphotransferase | H+ + Phosphate + ATP + Pyruvate ⇌ PPi + AMP + Phosphoenolpyruvate | cytosol | 2.7.9.1 | Annotation_Ak83.CDS.11457 or (Annotation_Ak83.CDS.8316) | -
rxn00161_c0: (S)-Malate:NADP+ oxidoreductase(oxaloacetate-decarboxylating) | NADP + L-Malate → NADPH + Pyruvate + CO2 | cytosol | 1.1.1.40 | Annotation_Ak83.CDS.10848 | -
rxn01053_c0: (S)-lactaldehyde:NAD+ oxidoreductase | NAD + H2O + L-Lactaldehyde ⇌ NADH + 2 H+ + L-Lactate | cytosol | 1.2.1.-, 1.2.1.21, 1.2.1.22 | (Annotation_Ak83.CDS.14091 or Annotation_Ak83.CDS.10013) or (Annotation_Ak83.CDS.11136 and Annotation_Ak83.CDS.11136) | -
rxn01274_c0: S-(2-Hydroxyacyl)glutathione hydrolase | H2O + (R)-S-Lactoylglutathione → GSH + H+ + D-Lactate | cytosol | 3.1.2.6 | Annotation_Ak83.CDS.13527 or Annotation_Ak83.CDS.2767 or Annotation_Ak83.CDS.10079 | -
rxn01834_c0: S Lactoylglutathione methylglyoxal lyase isomerizing | (R)-S-Lactoylglutathione ⇌ GSH + 2-Oxopropanal | cytosol | 4.4.1.5 | Annotation_Ak83.CDS.12441 | -

Genes: Annotation_Ak83.CDS.12925, Annotation_Ak83.CDS.13083, Annotation_Ak83.CDS.10909, Annotation_Ak83.CDS.10053, Annotation_Ak83.CDS.10045, Annotation_Ak83.CDS.11457, Annotation_Ak83.CDS.8316, Annotation_Ak83.CDS.12560, Annotation_Ak83.CDS.10848, Annotation_Ak83.CDS.2364, Annotation_Ak83.CDS.14203, Annotation_Ak83.CDS.14091, Annotation_Ak83.CDS.10013, Annotation_Ak83.CDS.11136, Annotation_Ak83.CDS.13527, Annotation_Ak83.CDS.2767, Annotation_Ak83.CDS.10079, Annotation_Ak83.CDS.12441